AGORA2 Bacillus cereus VD021: Pentose phosphate pathway
Organism: Bacillus cereus VD021
20 reactions and 30 genes.

1. Deoxyribokinase, EC 2.7.1.15
   ATP + 2-deoxy-D-ribose → 2-deoxy-D-ribose 5-phosphate(2-) + ADP + H+  (cytosol)
   Genes: IIC_RS14555 or WP_016101808.1

2. 2-Deoxy-D-ribose-5-phosphate acetaldehyde-lyase, EC 4.1.2.4
   2-deoxy-D-ribose 5-phosphate(2-) ⇌ Acetaldehyde + Glyceraldehyde 3-phosphate  (cytosol)
   Genes: IIC_RS28225

3. Transaldolase, EC 2.2.1.2
   Glyceraldehyde 3-phosphate + Sedoheptulose 7-phosphate ⇌ D-Erythrose 4-phosphate + D-Fructose 6-phosphate  (cytosol)
   Genes: 1053224.3.2806_41.peg

4. Sedoheptulose 1,7-bisphosphate D-glyceraldehyde-3-phosphate-lyase, EC 4.1.2.13
   Sedoheptulose 1,7-bisphosphate ⇌ Dihydroxyacetone phosphate + D-Erythrose 4-phosphate  (cytosol)
   Genes: IIC_RS20620

5. Transketolase, EC 2.2.1.1
   D-Erythrose 4-phosphate + D-xylulose 5-phosphate(2-) ⇌ D-Fructose 6-phosphate + Glyceraldehyde 3-phosphate  (cytosol)
   Genes: 1053224.3.840_42.peg

6. D-xylulose-5-phosphate:thiamin diphosphate glycolaldehydetransferase
   H+ + Thiamine diphosphate + D-xylulose 5-phosphate(2-) ⇌ alpha,beta-Dihydroxyethyl-ThDP + Glyceraldehyde 3-phosphate  (cytosol)
   Genes: WP_002143098.1

7. Transketolase, EC 2.2.1.1
   alpha-D-Ribose 5-phosphate + D-xylulose 5-phosphate(2-) ⇌ Glyceraldehyde 3-phosphate + Sedoheptulose 7-phosphate  (cytosol)
   Genes: 1053224.3.840_42.peg

8. ATPSedoheptulose 7-phosphate 1-phosphotransferase, EC 2.7.1.11
   ATP + Sedoheptulose 7-phosphate → ADP + H+ + Sedoheptulose 1,7-bisphosphate  (cytosol)
   Genes: IIC_RS26190 or (IIC_RS21470 or IIC_RS21475 or WP_002009621.1)

9. 2-Deoxy-D-Ribose 1-Phosphate 1, 5-Phosphomutase Ec:5.4.2.7
   2-Deoxy-D-ribose 1-phosphate ⇌ 2-deoxy-D-ribose 5-phosphate(2-)  (cytosol)
   Genes: (IIC_RS01835 or WP_016100664.1) or (IIC_RS17210 or WP_002012651.1)

10. gluconokinase, EC 2.7.1.12
   ATP + D-gluconate → 6-Phospho-D-gluconate + ADP + H+  (cytosol)
   Genes: IIC_RS17345 or IIC_RS17345

11. Phosphogluconate Dehydrogenase, EC 1.1.1.351, 1.1.1.44
   6-Phospho-D-gluconate + NADP+ → CO2 + NADPH + D-ribulose 5-phosphate(2-)  (cytosol)
   Genes: 1053224.3.3370_18.peg

12. Ribulose 5-Phosphate 3-Epimerase, EC 5.1.3.1
   D-ribulose 5-phosphate(2-) ⇌ D-xylulose 5-phosphate(2-)  (cytosol)
   Genes: (IIC_RS02990 or WP_002014505.1) or (WP_002011381.1 or IIC_RS11465)

13. Ribose-5-Phosphate Isomerase, EC 5.3.1.6
   alpha-D-Ribose 5-phosphate ⇌ D-ribulose 5-phosphate(2-)  (cytosol)
   Genes: 1053224.3.1666_39.peg or 1053224.3.4039_40.peg

14. beta-D-Glucose:NAD+ 1-oxoreductase, EC 1.1.1.47
   beta D-glucose + NAD+ ⇌ Gluconolactone + H+ + NADH  (cytosol)
   Genes: 1053224.3.477_16.peg or 1053224.3.5069_16.peg

15. beta-D-Glucose:NADP+ 1-oxoreductase, EC 1.1.1.47
   beta D-glucose + NADP+ ⇌ Gluconolactone + H+ + NADPH  (cytosol)
   Genes: 1053224.3.477_16.peg or 1053224.3.5069_16.peg

16. 6-Phosphogluconolactonase, EC 3.1.1.31
   6-phospho-D-glucono-1,5-lactone + H2O → 6-Phospho-D-gluconate + H+  (cytosol)
   Genes: 1053224.3.784_32.peg

17. Phosphopentomutase, EC 5.4.2.-, 5.4.2.2, 5.4.2.7
   alpha-D-Ribose 1-phosphate ⇌ alpha-D-Ribose 5-phosphate  (cytosol)
   Genes: (IIC_RS01835 or WP_016100664.1) or (IIC_RS17210 or WP_002012651.1)

18. Phosphoribosylpyrophosphate Synthetase, EC 2.7.6.1
   ATP + alpha-D-Ribose 5-phosphate ⇌ AMP + H+ + 5-Phospho-alpha-D-ribose 1-diphosphate  (cytosol)
   Genes: WP_002091580.1 or IIC_RS21630

19. Ribokinase, EC 2.7.1.15
   ATP + D-ribose → ADP + H+ + alpha-D-Ribose 5-phosphate  (cytosol)
   Genes: IIC_RS14555 or WP_016101808.1

20. D-Ribulokinase, EC 2.7.1.47
   ATP + D-ribulose → ADP + H+ + D-ribulose 5-phosphate(2-)  (cytosol)
   Genes: IIC_RS29250 or WP_002091241.1

Genes: IIC_RS14555, WP_016101808.1, IIC_RS28225, IIC_RS20620, 1053224.3.3370_18.peg, IIC_RS17345, 1053224.3.477_16.peg, 1053224.3.5069_16.peg, IIC_RS26190, IIC_RS21470, IIC_RS21475, WP_002009621.1, 1053224.3.784_32.peg, IIC_RS01835, WP_016100664.1, IIC_RS17210, WP_002012651.1, WP_002091580.1, IIC_RS21630, IIC_RS29250, WP_002091241.1, IIC_RS02990, WP_002014505.1, WP_002011381.1, IIC_RS11465, 1053224.3.1666_39.peg, 1053224.3.4039_40.peg, 1053224.3.2806_41.peg, WP_002143098.1, 1053224.3.840_42.peg